Model Exported from COBRA Toolbox (emilpaulitz/PCM), a genome-scale metabolic model of an organism or community that the file does not name: subsystems with one or two reactions (part 2 of 2)

MetaCyc:glycerol-3-phosphate shuttle
- Nicotinamide adenine dinucleotide - reduced + H+, proton + glycerone phosphate + 0.447731 prot_standard -> sn-Glycerol 3-phosphate + Nicotinamide adenine dinucleotide in the chloroplast. sn-Glycerol-3-phosphate:NAD+ 2-oxidoreductase (EC 1.1.1.8), no gene assigned.

MetaCyc:glycerol degradation I
- Adenosine 5-triphosphate + Glycerol + 0.447731 prot_standard -> Adenosine 5-diphosphate + H+, proton + sn-Glycerol 3-phosphate in the chloroplast. ATP:glycerol 3-phosphotransferase (EC 2.7.1.30), no gene assigned. Evidence and GPR from Uniprot or BRENDA
- Adenosine 5-diphosphate + H+, proton + sn-Glycerol 3-phosphate + 0.447731 prot_standard -> Adenosine 5-triphosphate + Glycerol in the chloroplast. ATP:glycerol 3-phosphotransferase (reversible) (EC 2.7.1.30), no gene assigned. Evidence and GPR from Uniprot or BRENDA

MetaCyc:GDP-L-fucose biosynthesis I (from GDP-D-mannose)
- GDP-mannose + 1.28653 prot_Q9SNY3 -> H2O, water + GDP-4-dehydro-6-deoxy-D-mannose in the chloroplast. GDP-alpha-D-mannose 4,6-hydro-lyase (GDP-4-dehydro-alpha-D-rhamnose-forming); (EC 4.2.1.47), encoded by At5g66280. Evidence and GPR from Uniprot or BRENDA

MetaCyc:L-cysteine biosynthesis I
- O-Acetyl-L-serine + Hydrosulfide + 0.0413889 prot_G00609 -> Acetate + Cysteine in the chloroplast. O3-acetyl-L-serine:hydrogen-sulfide 2-amino-2-carboxyethyltransferase; (EC 2.5.1.47), encoded by ATShahdara_2G41760.

MetaCyc:gamma-glutamyl cycle
- H2O, water + Cys-Gly + 0.143914 prot_Q8RX72 -> Glycine + Cysteine in the chloroplast. L-cysteinylglycine dipeptidase (EC 3.4.11.1, 3.4.11.2, 3.4.11.23, 3.4.13.-), encoded by At4g30910. Imported from aragem model, gpr from Uniprot
- H2O, water + Cys-Gly + 0.143954 prot_Q944P7 -> Glycine + Cysteine in the chloroplast. L-cysteinylglycine dipeptidase (EC 3.4.11.1, 3.4.11.2, 3.4.11.23, 3.4.13.-), encoded by At4g30920. Imported from aragem model, gpr from Uniprot

MetaCyc:glutathione degradation
- H2O, water + Cys-Gly + 0.143914 prot_Q8RX72 -> Glycine + Cysteine in the chloroplast. L-cysteinylglycine dipeptidase (EC 3.4.11.1, 3.4.11.2, 3.4.11.23, 3.4.13.-), encoded by At4g30910. Imported from aragem model, gpr from Uniprot
- H2O, water + Cys-Gly + 0.143954 prot_Q944P7 -> Glycine + Cysteine in the chloroplast. L-cysteinylglycine dipeptidase (EC 3.4.11.1, 3.4.11.2, 3.4.11.23, 3.4.13.-), encoded by At4g30920. Imported from aragem model, gpr from Uniprot

MetaCyc:pyrimidine nucleobases salvage I
- Diphosphate, Pyrophosphate + Uridine 5-phosphate + 1.46607 prot_Q9M336 -> 5-Phosphoribosyl 1-pyrophosphate + Uracil in the chloroplast. UMP:diphosphate phospho-alpha-D-ribosyltransferase (EC 2.4.2.9), encoded by At3g53900.
- 5-Phosphoribosyl 1-pyrophosphate + Uracil + 1.46607 prot_Q9M336 -> Diphosphate, Pyrophosphate + Uridine 5-phosphate in the chloroplast. UMP:diphosphate phospho-alpha-D-ribosyltransferase (reversible) (EC 2.4.2.9), encoded by At3g53900.

MetaCyc:L-leucine degradation I
- alpha-Ketoglutarate, 2-Oxoglutarate + L-Leucine + 0.0860859 prot_G00752 -> Glutamate + 4-Methyl-2-oxopentanoate in the chloroplast. L-Leucine:2-oxoglutarate aminotransferase (EC 2.6.1.42), encoded by ATShahdara_3G45570.
- Glutamate + 4-Methyl-2-oxopentanoate + 0.148806 prot_G00752 -> alpha-Ketoglutarate, 2-Oxoglutarate + L-Leucine in the chloroplast. L-Leucine:2-oxoglutarate aminotransferase (reversible) (EC 2.6.1.42), encoded by ATShahdara_3G45570.

MetaCyc:adenosine deoxyribonucleotides de novo biosynthesis I
- Adenosine 5-triphosphate + dADP + 0.00284732 prot_G01411 -> Adenosine 5-diphosphate + dATP in the chloroplast. ATP:dADP phosphotransferase (EC 2.7.4.6), encoded by ATShahdara_5G61810.

MetaCyc:photosynthesis light reactions I (plastocyanin)
- Nicotinamide adenine dinucleotide phosphate + H+, proton + 2 Reduced ferredoxin + 0.0159694 prot_G00218 + 0.0156477 prot_G01232 -> Nicotinamide adenine dinucleotide phosphate - reduced + 2 Oxidized ferredoxin in the chloroplast. Ferredoxin:NADP+ oxidoreductase (EC 1.18.1.2), encoded by ATShahdara_1G28510 and ATShahdara_5G64730.
- Nicotinamide adenine dinucleotide phosphate - reduced + 2 Oxidized ferredoxin + 0.127756 prot_G00218 + 0.125181 prot_G01232 -> Nicotinamide adenine dinucleotide phosphate + H+, proton + 2 Reduced ferredoxin in the chloroplast. Ferredoxin:NADP+ oxidoreductase (reversible) (EC 1.18.1.2), encoded by ATShahdara_1G28510 and ATShahdara_5G64730.

MetaCyc:L-valine degradation I
- alpha-Ketoglutarate, 2-Oxoglutarate + L-Valine + 0.0846861 prot_G00752 -> Glutamate + 3-Methyl-2-oxobutanoate in the chloroplast. L-Valine:2-oxoglutarate aminotransferase (EC 2.6.1.42), encoded by ATShahdara_3G45570.
- Glutamate + 3-Methyl-2-oxobutanoate + 0.0598643 prot_G00752 -> alpha-Ketoglutarate, 2-Oxoglutarate + L-Valine in the chloroplast. L-Valine:2-oxoglutarate aminotransferase (reversible) (EC 2.6.1.42), encoded by ATShahdara_3G45570.

MetaCyc:guanosine nucleotides degradation I
- H2O, water + GMP + 0.447731 prot_standard -> Orthophosphate + 2 H+, proton + Guanosine in the chloroplast. guanosine 5'-monophosphate phosphohydrolase (EC 3.1.3.5), no gene assigned. Evidence and GPR from Uniprot or BRENDA

MetaCyc:guanosine nucleotides degradation II
- H2O, water + GMP + 0.447731 prot_standard -> Orthophosphate + 2 H+, proton + Guanosine in the chloroplast. guanosine 5'-monophosphate phosphohydrolase (EC 3.1.3.5), no gene assigned. Evidence and GPR from Uniprot or BRENDA

MetaCyc:guanine and guanosine salvage III
- Adenosine 5-triphosphate + H+, proton + Guanosine + 0.447731 prot_standard -> Adenosine 5-diphosphate + GMP in the chloroplast. ATP:guanosine 5'-phosphotransferase (EC 2.7.1.73), no gene assigned. Evidence and GPR from Uniprot or BRENDA

Fatty acid metabolism
- [FA0705] CoA 3:1;O2 [Malonyl-Coenzyme A] + holo-[acyl-carrier-protein] + 0.00561551 prot_G00600 -> Malonyl-acyl-carrier-protein + Coenzyme A in the chloroplast. malonyl-CoA:[acyl-carrier-protein] S-malonyltransferase (EC 2.3.1.39, 2.3.1.85, 2.3.1.86, 2.3.1.-), encoded by ATShahdara_2G28590.
- Malonyl-acyl-carrier-protein + Coenzyme A + 0.00561551 prot_G00600 -> [FA0705] CoA 3:1;O2 [Malonyl-Coenzyme A] + holo-[acyl-carrier-protein] in the chloroplast. malonyl-CoA:[acyl-carrier-protein] S-malonyltransferase (reversible) (EC 2.3.1.39, 2.3.1.85, 2.3.1.86, 2.3.1.-), encoded by ATShahdara_2G28590.

MetaCyc:pyrimidine ribonucleosides salvage II
- H2O, water + H+, proton + Cytidine + 0.447731 prot_standard -> Uridine + Ammonia in the chloroplast. cytidine aminohydrolase (EC 3.5.4.5), no gene assigned. Evidence and GPR from Uniprot or BRENDA

MetaCyc:monoterpene biosynthesis
- Geranyl_diphosphate + 0.447731 prot_standard -> Diphosphate, Pyrophosphate + (S)-Limonene in the chloroplast. geranyl-diphosphate diphosphate-lyase [cyclizing; (4S)-limonene-forming] (EC 4.2.3.16), no gene assigned. Imported from aragem model, gpr from Uniprot

Monoterpenoid biosynthesis
- Geranyl_diphosphate + 0.447731 prot_standard -> Diphosphate, Pyrophosphate + (S)-Limonene in the chloroplast. geranyl-diphosphate diphosphate-lyase [cyclizing; (4S)-limonene-forming] (EC 4.2.3.16), no gene assigned. Imported from aragem model, gpr from Uniprot
- H2O, water + Geranyl_diphosphate + 2.74813e+06 prot_Q84UV0 -> Diphosphate, Pyrophosphate + (+)-Linalool in the chloroplast. geranyl-diphosphate diphosphate-lyase [(3S)-linalool-forming] (EC 4.2.3.25), encoded by At1g61680. Evidence and GPR from Uniprot or BRENDA

MetaCyc:ent-kaurene biosynthesis I
- 3 H+, proton + Geranylgeranyl_diphosphate + 28.708 prot_Q38802 -> ent-Copalyl diphosphate in the chloroplast. ent-copalyl-diphosphate lyase (EC 5.5.1.13), encoded by At4g02780. Imported from aragem model, gpr from Uniprot
- ent-Copalyl diphosphate + 1140.23 prot_Q9SAK2 -> Diphosphate, Pyrophosphate + 3 H+, proton + ent-Kaurene in the chloroplast. ent-copalyl-diphosphate diphosphate-lyase (EC 4.2.3.19), encoded by At1g79460. Imported from aragem model, gpr from Uniprot

MetaCyc:pyrimidine deoxyribonucleosides salvage
- H2O, water + H+, proton + Deoxycytidine + 0.447731 prot_standard -> Deoxyuridine + Ammonia in the chloroplast. deoxycytidine aminohydrolase (EC 3.5.4.5), no gene assigned. Evidence and GPR from Uniprot or BRENDA
- Adenosine 5-triphosphate + H+, proton + Deoxyuridine + 0.447731 prot_standard -> Adenosine 5-diphosphate + dUMP in the chloroplast. ATP:deoxyuridine 5'-phosphotransferase (EC 2.7.1.145, 2.7.1.21), no gene assigned. Imported from aragem model, gpr from Uniprot

MetaCyc:pyrimidine deoxyribonucleotides dephosphorylation
- H2O, water + H+, proton + dUTP + 0.447731 prot_standard -> Diphosphate, Pyrophosphate + dUMP in the chloroplast. dUTP nucleotidohydrolase (EC 3.6.1.23), no gene assigned. Evidence and GPR from Uniprot or BRENDA

MetaCyc:L-isoleucine degradation I
- alpha-Ketoglutarate, 2-Oxoglutarate + H+, proton + L-Isoleucine + 0.0598643 prot_G00752 -> Glutamate + (S)-3-Methyl-2-oxopentanoic acid in the chloroplast. L-Isoleucine:2-oxoglutarate aminotransferase (EC 2.6.1.42), encoded by ATShahdara_3G45570.
- Glutamate + (S)-3-Methyl-2-oxopentanoic acid + 0.0598643 prot_G00752 -> alpha-Ketoglutarate, 2-Oxoglutarate + H+, proton + L-Isoleucine in the chloroplast. L-Isoleucine:2-oxoglutarate aminotransferase (reversible) (EC 2.6.1.42), encoded by ATShahdara_3G45570.

MetaCyc:plastoquinol-9 biosynthesis I
- O2, oxygen + 3-(4-Hydroxyphenyl)pyruvate + 7.53333 prot_P93836 -> Homogentisate + CO2, carbon dioxide in the chloroplast. 4-hydroxyphenylpyruvate:oxygen oxidoreductase (hydroxylating,decarboxylating); 1.13.11.27, encoded by At1g06570.

MetaCyc:methylglyoxal degradation I
- (R)-S-Lactoylglutathione + 0.153322 prot_Q8W593 -> Glutathione + H+, proton + Methylglyoxal in the chloroplast. (R)-S-Lactoylglutathione methylglyoxal-lyase (isomerizing) (EC 4.4.1.5), encoded by At1g67280.
- Glutathione + H+, proton + Methylglyoxal + 0.00597787 prot_Q8W593 -> (R)-S-Lactoylglutathione in the chloroplast. (R)-S-Lactoylglutathione methylglyoxal-lyase (isomerizing) (reversible) (EC 4.4.1.5), encoded by At1g67280.

MetaCyc:methylglyoxal degradation VIII
- (R)-S-Lactoylglutathione + 0.153322 prot_Q8W593 -> Glutathione + H+, proton + Methylglyoxal in the chloroplast. (R)-S-Lactoylglutathione methylglyoxal-lyase (isomerizing) (EC 4.4.1.5), encoded by At1g67280.
- Glutathione + H+, proton + Methylglyoxal + 0.00597787 prot_Q8W593 -> (R)-S-Lactoylglutathione in the chloroplast. (R)-S-Lactoylglutathione methylglyoxal-lyase (isomerizing) (reversible) (EC 4.4.1.5), encoded by At1g67280.

MetaCyc:glycine betaine biosynthesis III (plants)
- H2O, water + Betaine aldehyde + Nicotinamide adenine dinucleotide + 4.5 prot_Q9S795 -> Nicotinamide adenine dinucleotide - reduced + 2 H+, proton + Betaine in the chloroplast. p-cumic alcohol:NAD+ oxidoreductase (EC 1.2.1.8), encoded by At1g74920. Imported from aragem model, gpr from Uniprot
- Nicotinamide adenine dinucleotide - reduced + 2 H+, proton + Betaine + 3.55765 prot_Q9S795 -> H2O, water + Betaine aldehyde + Nicotinamide adenine dinucleotide in the chloroplast. p-cumic alcohol:NAD+ oxidoreductase (reversible) (EC 1.2.1.8), encoded by At1g74920. Imported from aragem model, gpr from Uniprot

MetaCyc:UDP-N-acetyl-D-glucosamine biosynthesis II
- alpha-D-Glucose 6-phosphate + 0.00466817 prot_G01081 -> D-Fructose 6-phosphate in the chloroplast. alpha-D-Glucose 6-phosphate ketol-isomerase (EC 5.3.1.9), encoded by ATShahdara_4G31530.
- D-Fructose 6-phosphate + 0.0239154 prot_G01081 -> alpha-D-Glucose 6-phosphate in the chloroplast. alpha-D-Glucose 6-phosphate ketol-isomerase (reversible) (EC 5.3.1.9), encoded by ATShahdara_4G31530.

MetaCyc:sucrose degradation III (sucrose invertase)
- alpha-D-Glucose 6-phosphate + 0.00466817 prot_G01081 -> D-Fructose 6-phosphate in the chloroplast. alpha-D-Glucose 6-phosphate ketol-isomerase (EC 5.3.1.9), encoded by ATShahdara_4G31530.
- D-Fructose 6-phosphate + 0.0239154 prot_G01081 -> alpha-D-Glucose 6-phosphate in the chloroplast. alpha-D-Glucose 6-phosphate ketol-isomerase (reversible) (EC 5.3.1.9), encoded by ATShahdara_4G31530.

Tryptophan metabolism
- [FA0705] CoA 2:0 [Acetyl coenzyme A] + Serotonin + 0.234352 prot_Q9C666 -> N-Acetylserotonin + Coenzyme A in the chloroplast. acetyl-CoA:aralkylamine N-acetyltransferase (EC 2.3.1.87), encoded by At1g26220. Imported from aragem model, gpr from Uniprot
- [FA0705] CoA 2:0 [Acetyl coenzyme A] + Serotonin + 0.307261 prot_Q7X9V3 -> N-Acetylserotonin + Coenzyme A in the chloroplast. acetyl-CoA:aralkylamine N-acetyltransferase (EC 2.3.1.87), encoded by At1g32070. Imported from aragem model, gpr from Uniprot

MetaCyc:gallate biosynthesis
- 3-Dehydroquinate + 0.0492124 prot_G00724 -> H2O, water + 3-Dehydroshikimate in the chloroplast. 3-dehydroquinate hydro-lyase (EC 4.2.1.10), encoded by ATShahdara_3G15580.
- H2O, water + 3-Dehydroshikimate + 0.0492124 prot_G00724 -> 3-Dehydroquinate in the chloroplast. 3-dehydroquinate hydro-lyase (reversible) (EC 4.2.1.10), encoded by ATShahdara_3G15580.

MetaCyc:L-proline biosynthesis I (from L-glutamate)
- L-glutamic -> H2O, water + H+, proton + (S)-1-pyrroline-5-carboxylate in the chloroplast. (spontaneous), no gene assigned.
- H2O, water + H+, proton + (S)-1-pyrroline-5-carboxylate -> L-glutamic in the chloroplast. (spontaneous) (reversible), no gene assigned.

MetaCyc:L-proline degradation I
- L-glutamic -> H2O, water + H+, proton + (S)-1-pyrroline-5-carboxylate in the chloroplast. (spontaneous), no gene assigned.
- H2O, water + H+, proton + (S)-1-pyrroline-5-carboxylate -> L-glutamic in the chloroplast. (spontaneous) (reversible), no gene assigned.

MetaCyc:hydroxymethylpyrimidine salvage
- Adenosine 5-triphosphate + H+, proton + 4-Amino-5-hydroxymethyl-2-methylpyrimidine + 344.525 prot_Q5M731 -> Adenosine 5-diphosphate + 4-Amino-2-methyl-5-(phosphooxymethyl)pyrimidine in the chloroplast. ATP:4-amino-5-hydroxymethyl-2-methylpyrimidine 5-phosphotransferase (EC 2.7.1.49), encoded by At1g22940. Imported from aragem model, gpr from Uniprot
- Adenosine 5-triphosphate + 4-Amino-2-methyl-5-(phosphooxymethyl)pyrimidine + 0.447731 prot_standard -> Adenosine 5-diphosphate + 2 H+, proton + 4-Amino-5-hydroxymethyl-2-methylpyrimidine diphosphate in the chloroplast. ATP:4-amino-2-methyl-5-phosphomethylpyrimidine phosphotransferase (EC 2.7.4.7), no gene assigned. Imported from aragem model, gpr from Uniprot

MetaCyc:cyanide degradation
- Cysteine + Hydrogen cyanide + 0.447731 prot_standard -> H+, proton + 3-Cyano-L-alanine + Hydrosulfide in the chloroplast. L-cysteine hydrogen-sulfide-lyase (adding HCN) (EC 4.4.1.9), no gene assigned. Evidence and GPR from Uniprot or BRENDA
- H+, proton + 3-Cyano-L-alanine + Hydrosulfide + 0.447731 prot_standard -> Cysteine + Hydrogen cyanide in the chloroplast. L-cysteine hydrogen-sulfide-lyase (adding HCN) (reversible) (EC 4.4.1.9), no gene assigned. Evidence and GPR from Uniprot or BRENDA

MetaCyc:seleno-amino acid biosynthesis (plants)
- O-Acetyl-L-serine + Hydrogen selenide + 0.0413889 prot_G00609 -> Acetate + H+, proton + L-Selenocysteine in the chloroplast. O3-Acetyl-L-serine acetate-lyase (adding hydrogen sulfide) (EC 2.5.1.47), encoded by ATShahdara_2G41760.
- H2O, water + L-Selenocystathionine + 0.101879 prot_P53780 -> Pyruvate + Selenohomocysteine + Ammonia in the chloroplast. selenocystathionine L-homocysteine-lyase (deaminating) (EC 4.4.1.13), encoded by At3g57050.

MetaCyc:phytochromobilin biosynthesis
- 3 O2, oxygen + Heme + 8 H+, proton + 6 Reduced ferredoxin + 0.447731 prot_standard -> 3 H2O, water + 6 Oxidized ferredoxin + CO + Biliverdin + Fe2+ in the chloroplast. protoheme,reduced ferredoxin:oxygen oxidoreductase (alpha-methene-oxidizing, hydroxylating) (EC 1.14.15.20), no gene assigned. Imported from aragem model, gpr from Uniprot
- 4 H+, proton + 2 Reduced ferredoxin + Biliverdin + 0.639659 prot_Q9SR43 -> 2 Oxidized ferredoxin + (3Z)-Phytochromobilin in the chloroplast. (3Z)-phytochromobilin:ferredoxin oxidoreductase (EC 1.3.7.4), encoded by At3g09150. Evidence and GPR from Uniprot or BRENDA

MetaCyc:beta-carotene biosynthesis
- Lycopene + 0.447731 prot_standard -> gamma-carotene in the chloroplast. carotenoid beta-end group lyase (decyclizing) (EC 5.5.1.19), no gene assigned.
- gamma-carotene + 0.447731 prot_standard -> beta-Carotene in the chloroplast. carotenoid beta-end group lyase (decyclizing) (EC 5.5.1.19), no gene assigned.

MetaCyc:violaxanthin, antheraxanthin and zeaxanthin interconversion
- O2, oxygen + 2 H+, proton + 2 Reduced ferredoxin + Zeaxanthin + 1.8113 prot_G01364 -> H2O, water + 2 Oxidized ferredoxin + Antheraxanthin in the chloroplast. zeaxanthin,NADH:oxygen oxidoreductase (EC 1.14.15.21), encoded by ATShahdara_5G65580.
- O2, oxygen + 2 H+, proton + 2 Reduced ferredoxin + Antheraxanthin + 1.53414 prot_G01364 -> H2O, water + 2 Oxidized ferredoxin + Violaxanthin in the chloroplast. zeaxanthin,NADH:oxygen oxidoreductase (EC 1.14.15.21), encoded by ATShahdara_5G65580.

MetaCyc:abscisic acid biosynthesis
- O2, oxygen + 9'-cis-Neoxanthin + 0.650204 prot_G00900 -> Xanthoxin + C25-Allenic-apo-aldehyde in the chloroplast. 9'-cis-Neoxanthin:9-cis-epoxycarotenoid dioxygenase (EC 1.13.11.51), encoded by ATShahdara_3G19090.
- Xanthoxin + C25-Allenic-apo-aldehyde + 0.42529 prot_G00900 -> O2, oxygen + 9'-cis-Neoxanthin in the chloroplast. 9'-cis-Neoxanthin:9-cis-epoxycarotenoid dioxygenase (reversible) (EC 1.13.11.51), encoded by ATShahdara_3G19090.

MetaCyc:alpha-carotene biosynthesis
- Lycopene + 2.96465 prot_G01323 -> delta-Carotene in the chloroplast. carotenoid psi-end group lyase (decyclizing); 5.5.1.18, encoded by ATShahdara_5G55680.
- delta-Carotene + 0.447731 prot_standard -> alpha-Carotene in the chloroplast. carotenoid beta-end group lyase (decyclizing); 5.5.1.19, no gene assigned.

MetaCyc:lutein biosynthesis
- delta-Carotene + 0.447731 prot_standard -> alpha-Carotene in the chloroplast. carotenoid beta-end group lyase (decyclizing); 5.5.1.19, no gene assigned.

MetaCyc:1D-myo-inositol hexakisphosphate biosynthesis III (Spirodela polyrrhiza)
- Adenosine 5-triphosphate + H+, proton + myo-Inositol + 0.447731 prot_standard -> Adenosine 5-diphosphate + 1D-myo-Inositol 3-phosphate in the chloroplast. ATP:1D-myo-inositol 3-phosphotransferase; (EC 2.7.1.64), no gene assigned. Evidence and GPR from Uniprot or BRENDA
- D-Glucose 6-phosphate + 0.447731 prot_standard -> 1D-myo-Inositol 3-phosphate in the chloroplast. 1D-myo-inositol-3-phosphate lyase (isomerizing) (EC 5.5.1.4), no gene assigned.

Carotenoid biosynthesis
- 7,9,7',9'-tetracis-Lycopene + 8.28144 prot_Q9M9Y8 -> Lycopene in the chloroplast. 7,9,7',9'-tetracis-lycopene cis-trans-isomerase (EC 5.2.1.13), encoded by At1g06820. Imported from aragem model, gpr from Uniprot

MetaCyc:hexaprenyl diphosphate biosynthesis
- 3 H+, proton + 3 [PR0101] Isopentenyl_diphosphate + [PR010301] trans_trans-Farnesyl_diphosphate + 0.447731 prot_standard -> 3 Diphosphate, Pyrophosphate + all-trans-Hexaprenyl diphosphate in the chloroplast. (2E,6E)-farnesyl-diphosphate:isopentenyl-diphosphate farnesyltranstransferase (adding 3 isopentenyl units) (EC 2.5.1.83), no gene assigned. Evidence and GPR from Uniprot or BRENDA

MetaCyc:heptaprenyl diphosphate biosynthesis
- 3 H+, proton + 4 [PR0101] Isopentenyl_diphosphate + [PR010301] trans_trans-Farnesyl_diphosphate + 0.447731 prot_standard -> 4 Diphosphate, Pyrophosphate + all-trans-Heptaprenyl diphosphate in the chloroplast. (2E,6E)-farnesyl-diphosphate:isopentenyl-diphosphate farnesyltranstransferase (adding 4 isopentenyl units) (EC 2.5.1.30), no gene assigned. Evidence and GPR from Uniprot or BRENDA

MetaCyc:octaprenyl diphosphate biosynthesis
- 3 H+, proton + 5 [PR0101] Isopentenyl_diphosphate + [PR010301] trans_trans-Farnesyl_diphosphate + 0.447731 prot_standard -> 5 Diphosphate, Pyrophosphate + all-trans-Octaprenyl diphosphate in the chloroplast. (2E,6E)-farnesyl-diphosphate:isopentenyl-diphosphate farnesyltranstransferase (adding 5 isopentenyl units) (EC 2.5.1.90), no gene assigned. Evidence and GPR from Uniprot or BRENDA

MetaCyc:nonaprenyl diphosphate biosynthesis I
- 3 H+, proton + 7 [PR0101] Isopentenyl_diphosphate + Geranyl_diphosphate + 0.447731 prot_standard -> 7 Diphosphate, Pyrophosphate + all-trans-Nonaprenyl diphosphate in the chloroplast. geranyl-diphosphate:isopentenyl-diphosphate transtransferase (adding 7 isopentenyl units) (EC 2.5.1.84), no gene assigned. Imported from aragem model, gpr from Uniprot

MetaCyc:nonaprenyl diphosphate biosynthesis II
- 3 H+, proton + 5 [PR0101] Isopentenyl_diphosphate + Geranylgeranyl_diphosphate + 0.430649 prot_Q76FS5 -> 5 Diphosphate, Pyrophosphate + all-trans-Nonaprenyl diphosphate in the chloroplast. geranylgeranyl-diphosphate:isopentenyl-diphosphate transtransferase (adding 5 isopentenyl units; 2.5.1.85, encoded by At1g17050.
- 3 H+, proton + 5 [PR0101] Isopentenyl_diphosphate + Geranylgeranyl_diphosphate + 0.4159 prot_Q8S948 -> 5 Diphosphate, Pyrophosphate + all-trans-Nonaprenyl diphosphate in the chloroplast. geranylgeranyl-diphosphate:isopentenyl-diphosphate transtransferase (adding 5 isopentenyl units; 2.5.1.85, encoded by At1g78510.

MetaCyc:ascorbate glutathione cycle
- Hydrogen peroxide + 2 Ascorbate + 0.0153213 prot_G00178 -> 2 H2O, water + 2 Monodehydroascorbate in the chloroplast. L-ascorbate peroxidase (EC 1.11.1.11), encoded by ATShahdara_1G69490.
- Hydrogen peroxide + 2 Ascorbate + 0.0134511 prot_G01077 -> 2 H2O, water + 2 Monodehydroascorbate in the chloroplast. L-ascorbate peroxidase (EC 1.11.1.11), encoded by ATShahdara_4G15950.

MetaCyc:CO2 fixation into oxaloacetate (anaplerotic)
- H+, proton + Bicarbonate + 27.0616 prot_G00678 -> H2O, water + CO2, carbon dioxide in the chloroplast. carbonate hydro-lyase (carbon-dioxide-forming) (EC 4.2.1.1), encoded by ATShahdara_3G10570.
- H2O, water + CO2, carbon dioxide + 2.70616 prot_G00678 -> H+, proton + Bicarbonate in the chloroplast. carbonate hydro-lyase (carbon-dioxide-forming) (reversible) (EC 4.2.1.1), encoded by ATShahdara_3G10570.

MetaCyc:cyanate degradation
- H+, proton + Bicarbonate + 27.0616 prot_G00678 -> H2O, water + CO2, carbon dioxide in the chloroplast. carbonate hydro-lyase (carbon-dioxide-forming) (EC 4.2.1.1), encoded by ATShahdara_3G10570.
- H2O, water + CO2, carbon dioxide + 2.70616 prot_G00678 -> H+, proton + Bicarbonate in the chloroplast. carbonate hydro-lyase (carbon-dioxide-forming) (reversible) (EC 4.2.1.1), encoded by ATShahdara_3G10570.

MetaCyc:NADPH repair (eukaryotes)
- Adenosine 5-triphosphate + (6S)-6beta-Hydroxy-1,4,5,6-tetrahydronicotinamide-adenine dinucleotide phosphate + 32.0825 prot_Q94AF2 -> Nicotinamide adenine dinucleotide phosphate - reduced + Adenosine 5-diphosphate + Orthophosphate + H+, proton in the chloroplast. (6S)-6beta-hydroxy-1,4,5,6-tetrahydronicotinamide-adenine-dinucleotide-phosphate hydro-lyase (ATP-hydrolysing; NADPH-forming) (EC 4.2.1.93), encoded by At5g19150. Evidence and GPR from Uniprot or BRENDA

MetaCyc:D-serine degradation
- Dehydroalanine + 0.447731 prot_standard -> 2-Iminopropanoate in the chloroplast. R11100 (EC 4.1.99.1, 4.1.99.2, 4.3.1.17, 4.3.3.8), no gene assigned. Evidence and GPR from Uniprot or BRENDA
- H2O, water + 2-Iminopropanoate + 0.447731 prot_standard -> Pyruvate + Ammonia in the chloroplast. 2-iminopropanoate aminohydrolase (EC 3.5.99.10, 4.1.99.1, 4.1.99.2, 4.3.1.17), no gene assigned. Evidence and GPR from Uniprot or BRENDA

ADN salvage
- Adenosine 5-triphosphate + D-Ribose + 0.855993 prot_G00368 -> Adenosine 5-diphosphate + H+, proton + D-Ribose 5-phosphate in the chloroplast. Ribokinase (EC 2.7.1.15), encoded by ATShahdara_1G25870.

MetaCyc:sulfoquinovosyl diacylglycerol biosynthesis
- UDP-Glucose + H+, proton + Sulfite + 125.778 prot_G00972 -> H2O, water + UDP-6-sulfoquinovose in the chloroplast. UDP-sulfoquinovose synthase (EC 3.13.1.1), encoded by ATShahdara_4G40000.

MetaCyc:UDP-alpha-D-galactose biosynthesis
- UDP-Glucose + 0.447731 prot_standard -> UDP-alpha-D-galactose in the chloroplast. UDPG epimerase (EC 5.1.3.2), no gene assigned.
- UDP-alpha-D-galactose + 0.447731 prot_standard -> UDP-Glucose in the chloroplast. UDPG epimerase (reversible) (EC 5.1.3.2), no gene assigned.

UDP-galactose synthesis
- UDP-Glucose + 0.447731 prot_standard -> UDP-alpha-D-galactose in the chloroplast. UDPG epimerase (EC 5.1.3.2), no gene assigned.
- UDP-alpha-D-galactose + 0.447731 prot_standard -> UDP-Glucose in the chloroplast. UDPG epimerase (reversible) (EC 5.1.3.2), no gene assigned.